Cardiolipin Biosynthesis CL(i-14:0/i-15:0/i-20:0/i-15:0) (SMP0062891, PW063849)

Organism: Homo sapiens
Category: Disease

Description:
Cardiolipin (CL) is an important component of the inner mitochondrial membrane where it constitutes about 20% of the total lipid composition. It is essential for the optimal function of numerous enzymes that are involved in mitochondrial energy metabolism. (Wikipedia) Cardiolipin biosynthesis occurs mainly in the mitochondria, but there also exists an alternative synthesis route for CDP-diacylglycerol that takes place in the endoplasmic reticulum. This second route may supplement this pathway. All membrane-localized enzymes are coloured dark green in the image. First, dihydroxyacetone phosphate (or glycerone phosphate) from glycolysis is used by the cytosolic enzyme glycerol-3-phosphate dehydrogenase [NAD(+)] to synthesize sn-glycerol 3-phosphate. Second, the mitochondrial outer membrane enzyme glycerol-3-phosphate acyltransferase esterifies an acyl-group to the sn-1 position of sn-glycerol 3-phosphate to form 1-acyl-sn-glycerol 3-phosphate (lysophosphatidic acid or LPA). Third, the enzyme 1-acyl-sn-glycerol-3-phosphate acyltransferase converts LPA into phosphatidic acid (PA or 1,2-diacyl-sn-glycerol 3-phosphate) by esterifying an acyl-group to the sn-2 position of the glycerol backbone. PA is then transferred to the inner mitochondrial membrane to continue cardiolipin synthesis. Fourth, magnesium-dependent phosphatidate cytidylyltransferase catalyzes the conversion of PA into CDP-diacylglycerol. Fifth, CDP-diacylglycerol--glycerol-3-phosphate 3-phosphatidyltransferase synthesizes phosphatidylglycerophosphate (PGP). Sixth, phosphatidylglycerophosphatase and protein-tyrosine phosphatase dephosphorylates PGP to form phosphatidylglycerol (PG). Last, cardiolipin synthase catalyzes the synthesis of cardiolipin by transferring a phosphatidyl group from a second CDP-diacylglycerol to PG. It requires a divalent metal cation cofactor. Newly synthesized cardiolipins undergo remodeling, a process carried out by the enzyme tafazzin. A mutated tafazzin gene disrupts this post-synthetic remodeling and causes Barth syndrome (BTHS), an X-linked human disease (PMID: 16973164). BTHS patients seem to lack acyl specificity and consequently, many potential cardiolipin species can exist (PMID: 16226238).

Steps:
1. NADH + Dihydroxyacetone phosphate + Hydrogen Ion => NAD + Glycerol 3-phosphate; enzyme: Glycerol-3-phosphate dehydrogenase [NAD(+)], cytoplasmic (GPD1)
2. Isotetradecanoyl-CoA + Glycerol 3-phosphate => Coenzyme A + LPA(i-14:0/0:0); enzyme: Glycerol-3-phosphate acyltransferase 1, mitochondrial (GPAM)
3. LPA(i-14:0/0:0) + Isopentadecanoyl-CoA => Coenzyme A + PA(i-14:0/i-15:0); enzyme: 1-acyl-sn-glycerol-3-phosphate acyltransferase epsilon (AGPAT5)
4. Cytidine triphosphate + PA(i-14:0/i-15:0) => CDP-DG(i-14:0/i-15:0) + Pyrophosphate; enzyme: Phosphatidate cytidylyltransferase 2 (CDS2); EC 2.7.7.41
5. CDP-DG(i-14:0/i-15:0) + Glycerol 3-phosphate => PGP(i-14:0/i-15:0) + Cytidine monophosphate; enzyme: CDP-diacylglycerol--glycerol-3-phosphate 3-phosphatidyltransferase, mitochondrial (PGS1); EC 2.7.8.5
6. PGP(i-14:0/i-15:0) + Water => PG(i-14:0/i-15:0) + Phosphate; enzyme: Phosphatidylglycerophosphatase and protein-tyrosine phosphatase 1 (PTPMT1)
7. CDP-DG(i-20:0/i-15:0) + PG(i-14:0/i-15:0) => Cytidine monophosphate + CL(i-14:0/i-15:0/i-20:0/i-15:0); enzyme: Cardiolipin synthase (CRLS1)

Linked pathways:
Glycolysis via Dihydroxyacetone phosphate

Proteins:
Phosphatidate cytidylyltransferase 2 (CDS2, O95674); Cardiolipin synthase (CRLS1, Q9UJA2); CDP-diacylglycerol--glycerol-3-phosphate 3-phosphatidyltransferase, mitochondrial (PGS1, Q32NB8); Glycerol-3-phosphate acyltransferase 1, mitochondrial (GPAM, Q9HCL2); Glycerol-3-phosphate dehydrogenase [NAD(+)], cytoplasmic (GPD1, P21695); Phosphatidylglycerophosphatase and protein-tyrosine phosphatase 1 (PTPMT1, Q8WUK0); 1-acyl-sn-glycerol-3-phosphate acyltransferase epsilon (AGPAT5, Q9NUQ2)

Metabolites:
CDP-DG(i-14:0/i-15:0); CDP-DG(i-20:0/i-15:0); CL(i-14:0/i-15:0/i-20:0/i-15:0); Coenzyme A; Cytidine monophosphate; Cytidine triphosphate; Dihydroxyacetone phosphate; Glycerol 3-phosphate; Hydrogen Ion; Isopentadecanoyl-CoA; Isotetradecanoyl-CoA; LPA(i-14:0/0:0); NAD; NADH; PA(i-14:0/i-15:0); PG(i-14:0/i-15:0); PGP(i-14:0/i-15:0); Phosphate; Pyrophosphate; Water

References:
PMID 16678169, PMID 21173190, PMID 22409430, PMID 18238778, PMID 16460752, PMID 24549054, PMID 7772607, PMID 14702039, PMID 17974005